AGORA2 Lactobacillus reuteri MM2 3: Nucleotide salvage pathway
Organism: Lactobacillus reuteri MM2 3
3 reactions and 3 genes.
Reactions are grouped by the subsystem they have in other AGORA2 strains.

- Guanine + 5-Phospho-alpha-D-ribose 1-diphosphate → GMP + Diphosphate in the cytoplasm. Guanine Phosphoribosyltransferase (EC 2.4.2.22, 2.4.2.7, 2.4.2.8), encoded by 585517.3.peg.1649 or 585517.3.peg.385.
- Hypoxanthine + 5-Phospho-alpha-D-ribose 1-diphosphate → IMP + Diphosphate in the cytoplasm. Hypoxanthine Phosphoribosyltransferase (Hypoxanthine) (EC 2.4.2.8), encoded by 585517.3.peg.1649 or 585517.3.peg.385.
- 5-Phospho-alpha-D-ribose 1-diphosphate + uracil → Diphosphate + UMP in the cytoplasm. uracil phosphoribosyltransferase (EC 2.4.2.9), encoded by 585517.3.peg.477.

Genes: 585517.3.peg.1649, 585517.3.peg.385, 585517.3.peg.477